Phosphatidylethanolamine Biosynthesis PE(14:1(9Z)/20:4(5Z,8Z,11Z,14Z)) (SMP0087518, PW088537)

Organism: Rattus norvegicus
Category: Metabolite Pathway / Metabolic
Propagated by homology from PW015974

Summary
Phosphatidylethanolamines (PE) are a class of phospholipids that incorporate a phosphoric acid headgroup into a diacylglycerol backbone. They are the second most abundant phospholipid in eukaryotic cell membranes, and contrary to phosphatidylcholine, it is concentrated with phosphatidylserine in the cell membrane's inner leaflet. In the visualization, all enzymes that are dark green in colour are membrane-localized. The first pathway synthesizes phosphatidylethanolamine from ethanolamine via the Kennedy pathway. First, the cytosol-localized enzyme choline/ethanolamine kinase catalyzes the conversion of choline into phosphocholine. Second, choline-phosphate cytidylyltransferase, localized to the endoplasmic reticulum membrane, catalyzes the conversion of phosphocholine to CDP-choline. Last, choline/ethanolaminephosphotransferase catalyzes phosphatidylcholine biosynthesis from CDP-choline. It requires either magnesium or manganese ions as cofactors. Phosphatidylethanolamine is also synthesized from phosphatidylserine at the mitochondrial inner membrane by phosphatidylserine decarboxylase. Phosphatidylserine, itself, is synthesized using a base-exchange reaction with phosphatidylcholine. This reaction is catalyzed by phosphatidylserine synthase which is located in the endoplasmic reticulum membrane.

Proteins
Phosphatidylserine decarboxylase proenzyme, mitochondrial (Pisd, D3ZAW2); Phosphatidylserine synthase 1 (Ptdss1, Q5PQL5); Ethanolamine-phosphate cytidylyltransferase (Pcyt2, O88637); Choline kinase alpha (Chka, Q01134); Cholinephosphotransferase 1 (Chpt1, Q66H21)

Metabolites
Adenosine diphosphate; Adenosine triphosphate; CDP-Ethanolamine; Carbon dioxide; Choline; Cytidine monophosphate; Cytidine triphosphate; DG(14:1(9Z)/20:4(5Z,8Z,11Z,14Z)/0:0); Ethanolamine; Hydrogen Ion; L-Serine; O-Phosphoethanolamine; PC(14:1(9Z)/20:4(5Z,8Z,11Z,14Z)); PE(14:1(9Z)/20:4(5Z,8Z,11Z,14Z)); PS(14:1(9Z)/20:4(5Z,8Z,11Z,14Z)); Pyrophosphate

Reactions and transport
1. L-Serine + PC(14:1(9Z)/20:4(5Z,8Z,11Z,14Z)) => Choline + PS(14:1(9Z)/20:4(5Z,8Z,11Z,14Z)); catalysed by Phosphatidylserine synthase 1 (Ptdss1); EC 2.7.8.-
2. Transport: PS(14:1(9Z)/20:4(5Z,8Z,11Z,14Z)) [Endoplasmic Reticulum Membrane] => PS(14:1(9Z)/20:4(5Z,8Z,11Z,14Z)) [Mitochondrial Inner Membrane]
3. PS(14:1(9Z)/20:4(5Z,8Z,11Z,14Z)) => PE(14:1(9Z)/20:4(5Z,8Z,11Z,14Z)) + Carbon dioxide; catalysed by Phosphatidylserine decarboxylase proenzyme, mitochondrial (Pisd)
4. Transport: PE(14:1(9Z)/20:4(5Z,8Z,11Z,14Z)) [Endoplasmic Reticulum Membrane] => PE(14:1(9Z)/20:4(5Z,8Z,11Z,14Z)) [Mitochondrial Inner Membrane]
5. Ethanolamine + Adenosine triphosphate => Adenosine diphosphate + Hydrogen Ion + O-Phosphoethanolamine; catalysed by Choline/ethanolamine kinase (Chka); EC 2.7.1.82
6. Cytidine triphosphate + O-Phosphoethanolamine => CDP-Ethanolamine + Pyrophosphate; catalysed by Ethanolamine-phosphate cytidylyltransferase (Pcyt2); EC 2.7.7.14
7. CDP-Ethanolamine + DG(14:1(9Z)/20:4(5Z,8Z,11Z,14Z)/0:0) => Cytidine monophosphate + PE(14:1(9Z)/20:4(5Z,8Z,11Z,14Z)); catalysed by Cholinephosphotransferase 1 (Chpt1)

Linked pathways
Phosphatidylcholine Biosynthesis via PC(14:1(9Z)/20:4(5Z,8Z,11Z,14Z))

References
PMID 15057822, PMID 15632090, PMID 22673903, PMID 15489334, PMID 6862014, PMID 2618245